Pathway: Microbial metabolism in diverse environments - Bacteroides thetaiotaomicron 7330
KEGG pathway btho01120
Organism: Bacteroides thetaiotaomicron 7330 (Prokaryotes > Bacteria > Bacteroidota > Bacteroides)
The steps and any description are KEGG's general ones. This genome's genes are matched to them by orthology.
Class: Pathway map

Pentose phosphate pathway (Pentose phosphate cycle) (module M00004, complete in this genome)
1) beta-D-Glucose 6-phosphate <=> D-Glucono-1,5-lactone 6-phosphate. beta-D-Glucose 6-phosphate + NADP+ <=> D-Glucono-1,5-lactone 6-phosphate + NADPH + H+ (R02736, EC 1.1.1.363, 1.1.1.49). Catalysed by glucose-6-phosphate 1-dehydrogenase: zwf (Btheta7330_02853). Alternatively: beta-D-Glucose 6-phosphate + NAD+ <=> D-Glucono-1,5-lactone 6-phosphate + NADH + H+ (R10907, EC 1.1.1.363). Catalysed by glucose-6-phosphate 1-dehydrogenase: zwf.
2) D-Glucono-1,5-lactone 6-phosphate <=> 6-Phospho-D-gluconate. D-Glucono-1,5-lactone 6-phosphate + H2O <=> 6-Phospho-D-gluconate (R02035, EC 3.1.1.31). Catalysed by 6-phosphogluconolactonase: pgl_2 (Btheta7330_02852); 6-phosphogluconolactonase: pgl_3 (Btheta7330_03700).
3) 6-Phospho-D-gluconate <=> D-Ribulose 5-phosphate. 6-Phospho-D-gluconate + NADP+ <=> D-Ribulose 5-phosphate + CO2 + NADPH + H+ (R01528, EC 1.1.1.44). Catalysed by 6-phosphogluconate dehydrogenase: gndA (Btheta7330_02854). Alternatively: 6-Phospho-D-gluconate + NAD+ <=> D-Ribulose 5-phosphate + CO2 + NADH + H+ (R10221, EC 1.1.1.343). Catalysed by 6-phosphogluconate dehydrogenase: gndA.
4) D-Ribulose 5-phosphate <=> D-Xylulose 5-phosphate (R01529, EC 5.1.3.1). Catalysed by ribulose-phosphate 3-epimerase: rpe (Btheta7330_00538).
5) From the product of step 3: D-Ribulose 5-phosphate <=> D-Ribose 5-phosphate. D-Ribose 5-phosphate <=> D-Ribulose 5-phosphate (R01056, EC 5.3.1.6). Catalysed by ribose 5-phosphate isomerase A: rpiA (Btheta7330_01061); ribose 5-phosphate isomerase B: rpiB (Btheta7330_03032).
6) D-Ribose 5-phosphate + D-Xylulose 5-phosphate <=> Sedoheptulose 7-phosphate + D-Glyceraldehyde 3-phosphate. Sedoheptulose 7-phosphate + D-Glyceraldehyde 3-phosphate <=> D-Ribose 5-phosphate + D-Xylulose 5-phosphate (R01641, EC 2.2.1.1). Catalysed by transketolase: tkt (Btheta7330_03031).
7) Sedoheptulose 7-phosphate + D-Glyceraldehyde 3-phosphate <=> D-Erythrose 4-phosphate + D-Fructose 6-phosphate (R08575, EC 2.2.1.2). Catalysed by transaldolase: tal (Btheta7330_01401).
8) D-Erythrose 4-phosphate + D-Xylulose 5-phosphate <=> D-Fructose 6-phosphate + D-Glyceraldehyde 3-phosphate. D-Fructose 6-phosphate + D-Glyceraldehyde 3-phosphate <=> D-Erythrose 4-phosphate + D-Xylulose 5-phosphate (R01067, EC 2.2.1.1). Catalysed by transketolase: tkt.
9) D-Fructose 6-phosphate <=> alpha-D-Glucose 6-phosphate. alpha-D-Glucose 6-phosphate <=> D-Fructose 6-phosphate (R13199, EC 5.3.1.9). Catalysed by glucose-6-phosphate isomerase: pgi (Btheta7330_00919).
10) alpha-D-Glucose 6-phosphate <=> beta-D-Glucose 6-phosphate (R02739, EC 5.3.1.9). Catalysed by glucose-6-phosphate isomerase: pgi.

Galacturonate degradation, bacteria, galacturonate => pyruvate + glyceraldehyde-3P (module M00631, complete in this genome)
1) D-Galacturonate <=> D-Tagaturonate (R01983, EC 5.3.1.12). Catalysed by glucuronate isomerase: uxaC (Btheta7330_02448).
2) D-Tagaturonate <=> D-Altronate. D-Altronate + NAD+ <=> D-Tagaturonate + NADH + H+ (R02555, EC 1.1.1.58). Catalysed by tagaturonate reductase: uxaB (Btheta7330_02450).
3) D-Altronate <=> 2-Dehydro-3-deoxy-D-gluconate. D-Altronate <=> 2-Dehydro-3-deoxy-D-gluconate + H2O (R01540, EC 4.2.1.7). Catalysed by altronate hydrolase: uxaA (Btheta7330_01983).
4) 2-Dehydro-3-deoxy-D-gluconate <=> 2-Dehydro-3-deoxy-6-phospho-D-gluconate. ATP + 2-Dehydro-3-deoxy-D-gluconate <=> ADP + 2-Dehydro-3-deoxy-6-phospho-D-gluconate (R01541, EC 2.7.1.45). Catalysed by 2-dehydro-3-deoxygluconokinase: kdgK (Btheta7330_01985).
5) 2-Dehydro-3-deoxy-6-phospho-D-gluconate <=> Pyruvate + D-Glyceraldehyde 3-phosphate. 2-Dehydro-3-deoxy-6-phospho-D-gluconate <=> D-Glyceraldehyde 3-phosphate + Pyruvate (R05605, EC 4.1.2.14). Catalysed by 2-dehydro-3-deoxyphosphogluconate aldolase / (4S)-4-hydroxy-2-oxoglutarate aldolase: kdgA (Btheta7330_01986).

Phosphate acetyltransferase-acetate kinase pathway, acetyl-CoA => acetate (module M00579, complete in this genome)
1) Acetyl-CoA <=> Acetyl phosphate. Acetyl-CoA + Orthophosphate <=> CoA + Acetyl phosphate (R00230, EC 2.3.1.8). Catalysed by phosphate acetyltransferase: pta_2 (Btheta7330_04604).
2) Acetyl phosphate <=> Acetate. ATP + Acetate <=> ADP + Acetyl phosphate (R00315, EC 2.7.2.1). Catalysed by acetate kinase: ackA (Btheta7330_04603).

CAM (Crassulacean acid metabolism), light (module M00169, complete in this genome)
1) (S)-Malate <=> Pyruvate + CO2. (S)-Malate + NADP+ <=> Pyruvate + CO2 + NADPH + H+ (R00216, EC 1.1.1.40). Catalysed by malate dehydrogenase (oxaloacetate-decarboxylating)(NADP+): maeB (Btheta7330_01079).
2) Pyruvate <=> Phosphoenolpyruvate. ATP + Pyruvate + Orthophosphate <=> AMP + Phosphoenolpyruvate + Diphosphate (R00206, EC 2.7.9.1). Catalysed by pyruvate, orthophosphate dikinase: ppdK (Btheta7330_02160).

Reductive citrate cycle (Arnon-Buchanan cycle) (module M00173, partly present)
1) Acetyl-CoA <=> Pyruvate. 2 Reduced ferredoxin + Acetyl-CoA + CO2 + 2 H+ <=> 2 Oxidized ferredoxin + Pyruvate + CoA (R01196, EC 1.2.7.1, 1.2.7.11). Catalysed by 2-oxoglutarate/2-oxoacid ferredoxin oxidoreductase subunit alpha: korA_1 (Btheta7330_00234), korA_2 (Btheta7330_03046); 2-oxoglutarate/2-oxoacid ferredoxin oxidoreductase subunit beta: korB_1 (Btheta7330_00233), korB_2 (Btheta7330_03048); pyruvate-ferredoxin/flavodoxin oxidoreductase: nifJ (Btheta7330_01267). Alternatively: Pyruvate + CoA + Oxidized flavodoxin <=> Acetyl-CoA + CO2 + Reduced flavodoxin (R10866, EC 1.2.8.1). Catalysed by pyruvate-ferredoxin/flavodoxin oxidoreductase: nifJ.
2) Pyruvate <=> Phosphoenolpyruvate. Reaction R00206 (ppdK), as in step 2 of module M00169.
3) Phosphoenolpyruvate <=> Oxaloacetate. Reaction R00345. No gene is listed for this step.
Alternative to steps 2-3: Pyruvate <=> Oxaloacetate. ATP + Pyruvate + HCO3- <=> ADP + Orthophosphate + Oxaloacetate (R00344, EC 6.4.1.1). Catalysed by pyruvate carboxylase subunit B: cfiA_2 (Btheta7330_01319), Btheta7330_02827.
4) Oxaloacetate <=> (S)-Malate. (S)-Malate + NAD+ <=> Oxaloacetate + NADH + H+ (R00342, EC 1.1.1.37). Catalysed by malate dehydrogenase: mdh_1 (Btheta7330_00504), mdh_2 (Btheta7330_04371).
5) (S)-Malate <=> Fumarate. (S)-Malate <=> Fumarate + H2O (R01082, EC 4.2.1.2). Catalysed by fumarate hydratase, class I: fumB (Btheta7330_00786).
6) Fumarate <=> Succinate. Quinone + Succinate <=> Hydroquinone + Fumarate (R02164, EC 1.3.5.1). Catalysed by succinate dehydrogenase flavoprotein subunit: frdA (Btheta7330_00064); succinate dehydrogenase iron-sulfur subunit: frdB (Btheta7330_00063); succinate dehydrogenase cytochrome b subunit: Btheta7330_00065.
7) Succinate <=> Succinyl-CoA. ATP + Succinate + CoA <=> ADP + Orthophosphate + Succinyl-CoA (R00405, EC 6.2.1.5). Catalysed by succinyl-CoA synthetase alpha subunit: sucD (Btheta7330_02410); succinyl-CoA synthetase beta subunit: sucC (Btheta7330_02411).
8) Succinyl-CoA <=> 2-Oxoglutarate. 2 Reduced ferredoxin + Succinyl-CoA + CO2 + 2 H+ <=> 2 Oxidized ferredoxin + 2-Oxoglutarate + CoA (R01197, EC 1.2.7.11, 1.2.7.3). Catalysed by 2-oxoglutarate/2-oxoacid ferredoxin oxidoreductase subunit alpha: korA_1, korA_2; 2-oxoglutarate/2-oxoacid ferredoxin oxidoreductase subunit beta: korB_1, korB_2; 2-oxoglutarate ferredoxin oxidoreductase subunit delta: boxA (Btheta7330_03045); 2-oxoglutarate ferredoxin oxidoreductase subunit gamma: porC (Btheta7330_03049).
9) 2-Oxoglutarate <=> Isocitrate. Isocitrate + NADP+ <=> 2-Oxoglutarate + CO2 + NADPH + H+ (R00267, EC 1.1.1.42). Catalysed by isocitrate dehydrogenase: icd (Btheta7330_00972).
10) Isocitrate <=> cis-Aconitate. Isocitrate <=> cis-Aconitate + H2O (R01900, EC 4.2.1.3). Catalysed by aconitate hydratase A / 2-methylisocitrate dehydratase: acoA (Btheta7330_00971).
11) cis-Aconitate <=> Citrate. Citrate <=> cis-Aconitate + H2O (R01325, EC 4.2.1.3). Catalysed by aconitate hydratase A / 2-methylisocitrate dehydratase: acoA.
12) Citrate <=> (3S)-Citryl-CoA. Reaction R01322. No gene is listed for this step.
13) (3S)-Citryl-CoA <=> Oxaloacetate + Acetyl-CoA. Reaction R00354. No gene is listed for this step.

Reductive pentose phosphate cycle (Calvin cycle) (module M00165, partly present)
1) CO2 + D-Ribulose 1,5-bisphosphate <=> 3-Phospho-D-glycerate. Reaction R00024. No gene is listed for this step.
2) 3-Phospho-D-glycerate <=> 3-Phospho-D-glyceroyl phosphate. ATP + 3-Phospho-D-glycerate <=> ADP + 3-Phospho-D-glyceroyl phosphate (R01512, EC 2.7.2.3). Catalysed by phosphoglycerate kinase: pgk (Btheta7330_01346).
3) 3-Phospho-D-glyceroyl phosphate <=> D-Glyceraldehyde 3-phosphate. D-Glyceraldehyde 3-phosphate + Orthophosphate + NAD+ <=> 3-Phospho-D-glyceroyl phosphate + NADH + H+ (R01061, EC 1.2.1.12). Catalysed by glyceraldehyde 3-phosphate dehydrogenase (phosphorylating): gapA (Btheta7330_03841).
4) D-Glyceraldehyde 3-phosphate <=> Glycerone phosphate (R01015, EC 5.3.1.1). Catalysed by triosephosphate isomerase (TIM): tpiA (Btheta7330_00522).
5) D-Glyceraldehyde 3-phosphate + Glycerone phosphate <=> D-Fructose 1,6-bisphosphate. D-Fructose 1,6-bisphosphate <=> Glycerone phosphate + D-Glyceraldehyde 3-phosphate (R01068, EC 4.1.2.13). Catalysed by fructose-bisphosphate aldolase, class II: fda (Btheta7330_01326); fructose-bisphosphate aldolase, class I: fbaB_1 (Btheta7330_01400), fbaB_2 (Btheta7330_01634).
6) D-Fructose 1,6-bisphosphate <=> D-Fructose 6-phosphate. D-Fructose 1,6-bisphosphate + H2O <=> D-Fructose 6-phosphate + Orthophosphate (R00762, EC 3.1.3.11). Catalysed by fructose-1,6-bisphosphatase III: fbp (Btheta7330_02860).
7) D-Fructose 6-phosphate + D-Glyceraldehyde 3-phosphate <=> D-Erythrose 4-phosphate + D-Xylulose 5-phosphate. Reaction R01067 (tkt), as in step 8 of module M00004.
8) D-Erythrose 4-phosphate + Glycerone phosphate <=> Sedoheptulose 1,7-bisphosphate. Sedoheptulose 1,7-bisphosphate <=> Glycerone phosphate + D-Erythrose 4-phosphate (R01829, EC 4.1.2.13). Catalysed by fructose-bisphosphate aldolase, class II: fda; fructose-bisphosphate aldolase, class I: fbaB_1, fbaB_2.
9) From the product of step 7: D-Erythrose 4-phosphate + D-Fructose 6-phosphate <=> Sedoheptulose 7-phosphate + D-Glyceraldehyde 3-phosphate. Reaction R08575 (tal), as in step 7 of module M00004.
10) From the product of step 8: Sedoheptulose 1,7-bisphosphate <=> Sedoheptulose 7-phosphate. Reaction R01845. No gene is listed for this step.
11) Sedoheptulose 7-phosphate + D-Glyceraldehyde 3-phosphate <=> D-Ribose 5-phosphate + D-Xylulose 5-phosphate. Reaction R01641 (tkt), as in step 6 of module M00004.
12) D-Ribose 5-phosphate <=> D-Ribulose 5-phosphate. Reaction R01056 (rpiA, rpiB), as in step 5 of module M00004.
13) From the product of step 11: D-Xylulose 5-phosphate <=> D-Ribulose 5-phosphate. Reaction R01529 (rpe), as in step 4 of module M00004.
14) D-Ribulose 5-phosphate <=> D-Ribulose 1,5-bisphosphate. Reaction R01523. No gene is listed for this step.

Further reactions
Acetyl-CoA <=> Malonyl-CoA. ATP + Acetyl-CoA + HCO3- <=> ADP + Orthophosphate + Malonyl-CoA (R00742, EC 6.4.1.2). Catalysed by acetyl-CoA carboxylase, biotin carboxylase subunit: cfiB_1 (Btheta7330_01097), cfiB_2 (Btheta7330_01766).
Propanoyl-CoA <=> (S)-Methylmalonyl-CoA. ATP + Propanoyl-CoA + HCO3- <=> ADP + Orthophosphate + (S)-Methylmalonyl-CoA (R01859, EC 6.4.1.3). Catalysed by propionyl-CoA carboxylase beta subunit: accD5_1 (Btheta7330_01095), accD5_3 (Btheta7330_01765).
(S)-Methylmalonyl-CoA <=> (R)-Methylmalonyl-CoA. (R)-Methylmalonyl-CoA <=> (S)-Methylmalonyl-CoA (R02765, EC 5.1.99.1). Catalysed by methylmalonyl-CoA/ethylmalonyl-CoA epimerase: Btheta7330_01332.
(R)-Methylmalonyl-CoA <=> Succinyl-CoA (R00833, EC 5.4.99.2). Catalysed by methylmalonyl-CoA mutase: mutA (Btheta7330_00953), mutB (Btheta7330_00954).
(2S)-Ethylmalonyl-CoA <=> (2R)-Ethylmalonyl-CoA (R09979, EC 5.1.99.1). Catalysed by methylmalonyl-CoA/ethylmalonyl-CoA epimerase: Btheta7330_01332.
Oxaloacetate + Acetyl-CoA <=> Citrate. Citrate + CoA <=> Acetyl-CoA + H2O + Oxaloacetate (R00351, EC 2.3.3.5). Catalysed by 2-methylcitrate synthase: gltA (Btheta7330_00973).
Isocitrate <=> Oxalosuccinate. Isocitrate + NADP+ <=> Oxalosuccinate + NADPH + H+ (R01899, EC 1.1.1.42). Catalysed by isocitrate dehydrogenase: icd.
Oxalosuccinate <=> 2-Oxoglutarate. Oxalosuccinate <=> 2-Oxoglutarate + CO2 (R00268, EC 1.1.1.42). Catalysed by isocitrate dehydrogenase: icd.
2-Oxoglutarate <=> L-Glutamate. L-Glutamate + NADP+ + H2O <=> 2-Oxoglutarate + Ammonia + NADPH + H+ (R00248, EC 1.4.1.13, 1.4.1.4). Catalysed by glutamate dehydrogenase (NADP+): gdhB (Btheta7330_01074), gdhA (Btheta7330_01077); glutamate synthase (NADPH) large chain: gltB_2 (Btheta7330_02049); glutamate synthase (NADPH) small chain: gltB_1 (Btheta7330_02048), gltD (Btheta7330_03789).
Glycine <=> L-Serine. 5,10-Methylenetetrahydrofolate + Glycine + H2O <=> Tetrahydrofolate + L-Serine (R00945, EC 2.1.2.1). Catalysed by glycine hydroxymethyltransferase: glyA (Btheta7330_02358).
Hydroxypyruvate <=> D-Glycerate. D-Glycerate + NAD+ <=> Hydroxypyruvate + NADH + H+ (R01388, EC 1.1.1.29). Catalysed by glycerate dehydrogenase: hprA (Btheta7330_02838).
D-Glycerate <=> 2-Phospho-D-glycerate. D-Glycerate + ATP <=> 2-Phospho-D-glycerate + ADP (R08572, EC 2.7.1.165). Catalysed by glycerate 2-kinase: garK (Btheta7330_01778).
2-Phospho-D-glycerate <=> Phosphoenolpyruvate. 2-Phospho-D-glycerate <=> Phosphoenolpyruvate + H2O (R00658, EC 4.2.1.11). Catalysed by enolase 1/2/3: eno (Btheta7330_03406).
Phenylacetic acid <=> Phenylacetyl-CoA. ATP + Phenylacetic acid + CoA <=> AMP + Diphosphate + Phenylacetyl-CoA (R02539, EC 6.2.1.30). Catalysed by phenylacetate-CoA ligase: Btheta7330_02077.
Acetate <=> Acetyl-CoA. ATP + Acetate + CoA <=> AMP + Diphosphate + Acetyl-CoA (R00235, EC 6.2.1.1). Catalysed by acetyl-CoA synthetase: acsA (Btheta7330_04534).
Formate + Tetrahydrofolate <=> 10-Formyltetrahydrofolate. Tetrahydrofolate + Formate + ATP <=> ADP + Orthophosphate + 10-Formyltetrahydrofolate (R00943, EC 6.3.4.3). Catalysed by formate--tetrahydrofolate ligase: fhs (Btheta7330_02357).
10-Formyltetrahydrofolate <=> 5,10-Methenyltetrahydrofolate. 5,10-Methenyltetrahydrofolate + H2O <=> 10-Formyltetrahydrofolate + H+ (R01655, EC 3.5.4.9). Catalysed by methylenetetrahydrofolate dehydrogenase (NADP+) / methenyltetrahydrofolate cyclohydrolase: folD (Btheta7330_01454).
5,10-Methenyltetrahydrofolate <=> 5,10-Methylenetetrahydrofolate. 5,10-Methylenetetrahydrofolate + NADP+ <=> 5,10-Methenyltetrahydrofolate + NADPH (R01220, EC 1.5.1.5). Catalysed by methylenetetrahydrofolate dehydrogenase (NADP+) / methenyltetrahydrofolate cyclohydrolase: folD.
5,10-Methylenetetrahydrofolate <=> 5-Methyltetrahydrofolate. 5-Methyltetrahydrofolate + NAD+ <=> 5,10-Methylenetetrahydrofolate + NADH + H+ (R07168, EC 1.5.1.54). Catalysed by methylenetetrahydrofolate reductase (NADH): metF (Btheta7330_04467).
(2R)-3-Sulfolactate <=> 3-Sulfopyruvate. (2R)-3-Sulfolactate + NAD+ <=> 3-Sulfopyruvate + NADH + H+ (R07136, EC 1.1.1.37). Catalysed by malate dehydrogenase: mdh_1, mdh_2.
L-Aspartate <=> 4-Phospho-L-aspartate. ATP + L-Aspartate <=> ADP + 4-Phospho-L-aspartate (R00480, EC 2.7.2.4). Catalysed by aspartate kinase: lysC_1 (Btheta7330_01111), lysC_2 (Btheta7330_01846); bifunctional aspartokinase / homoserine dehydrogenase 1: thrA (Btheta7330_00688).
4-Phospho-L-aspartate <=> L-Aspartate 4-semialdehyde. L-Aspartate 4-semialdehyde + Orthophosphate + NADP+ <=> 4-Phospho-L-aspartate + NADPH + H+ (R02291, EC 1.2.1.11). Catalysed by aspartate-semialdehyde dehydrogenase: asd (Btheta7330_04651).
L-Ribulose 5-phosphate <=> D-Xylulose 5-phosphate (R05850, EC 5.1.3.4). Catalysed by L-ribulose-5-phosphate 4-epimerase: ulaF (Btheta7330_03026).
D-Fructose 6-phosphate <=> D-Fructose 1,6-bisphosphate. ATP + D-Fructose 6-phosphate <=> ADP + D-Fructose 1,6-bisphosphate (R00756, EC 2.7.1.11). Catalysed by 6-phosphofructokinase 1: pfkA_1 (Btheta7330_00982), pfkA_2 (Btheta7330_01638); ATP-dependent phosphofructokinase / diphosphate-dependent phosphofructokinase: pfkA_4 (Btheta7330_04944).
Oxaloacetate <=> Phosphoenolpyruvate. ATP + Oxaloacetate <=> ADP + Phosphoenolpyruvate + CO2 (R00341, EC 4.1.1.49). Catalysed by phosphoenolpyruvate carboxykinase (ATP): pckA (Btheta7330_00284).
Sulfate <=> Adenylyl sulfate. ATP + Sulfate <=> Diphosphate + Adenylyl sulfate (R00529, EC 2.7.7.4). Catalysed by sulfate adenylyltransferase subunit 1: cysN (Btheta7330_02963); sulfate adenylyltransferase subunit 2: cysD (Btheta7330_02964).
Adenylyl sulfate <=> 3'-Phosphoadenylyl sulfate. ATP + Adenylyl sulfate <=> ADP + 3'-Phosphoadenylyl sulfate (R00509, EC 2.7.1.25). Catalysed by adenylylsulfate kinase: cysC (Btheta7330_02965).
Nitrite <=> Ammonia. Ammonia + 2 H2O + 6 Ferricytochrome c <=> Nitrite + 6 Ferrocytochrome c + 6 H+ (R05712, EC 1.7.2.2). Catalysed by nitrite reductase (cytochrome c-552): nrfA (Btheta7330_01801); cytochrome c nitrite reductase small subunit: nrfH (Btheta7330_01800).
Thiosulfate <=> Tetrathionate. 2 Thiosulfate + Decylubiquinone <=> Tetrathionate + Decylubiquinol (R07177, EC 1.8.5.2). Catalysed by thiosulfate dehydrogenase (quinone): Btheta7330_02010.
(Z)-But-2-ene-1,2,3-tricarboxylate <=> (2S,3R)-3-Hydroxybutane-1,2,3-tricarboxylate. (2S,3R)-3-Hydroxybutane-1,2,3-tricarboxylate <=> (Z)-But-2-ene-1,2,3-tricarboxylate + H2O (R04425, EC 4.2.1.99). Catalysed by aconitate hydratase A / 2-methylisocitrate dehydratase: acoA.
Acetate <=> Acetyl-CoA. ATP + Acetate + CoA <=> ADP + Acetyl-CoA + Orthophosphate (R00229, EC 6.2.1.13). Catalysed by acetate---CoA ligase (ADP-forming): Btheta7330_00173.
Ethylene glycol <=> Glycolaldehyde. Ethylene glycol + NAD+ <=> Glycolaldehyde + NADH + H+ (R01781, EC 1.1.1.77). Catalysed by lactaldehyde reductase: fucO (Btheta7330_04521).
Glycolate <=> Glyoxylate. Glycolate + NAD+ <=> Glyoxylate + NADH + H+ (R00717, EC 1.1.1.29). Catalysed by glycerate dehydrogenase: hprA.
Pyruvate <=> Phosphoenolpyruvate. ATP + Pyruvate <=> ADP + Phosphoenolpyruvate (R00200, EC 2.7.1.40). Catalysed by pyruvate kinase: pyk (Btheta7330_00229).
3-Phosphonopyruvate <=> Phosphonoacetaldehyde. 3-Phosphonopyruvate <=> Phosphonoacetaldehyde + CO2 (R04053, EC 4.1.1.82). Catalysed by phosphonopyruvate decarboxylase: ilvB (Btheta7330_01296).
Pyruvate <=> Acetyl-CoA. Pyruvate + CoA + NAD+ <=> Acetyl-CoA + CO2 + NADH + H+ (R00209, EC 1.2.1.104). Catalysed by dihydrolipoyl dehydrogenase: lpd (Btheta7330_03068), pdhD (Btheta7330_05120).
Pyruvate <=> Acetyl-CoA. Acetyl-CoA + Formate <=> CoA + Pyruvate (R00212, EC 2.3.1.54). Catalysed by formate C-acetyltransferase: pflB (Btheta7330_03245).
L-Glutamate <=> L-Glutamine. 2 L-Glutamate + NADP+ <=> L-Glutamine + 2-Oxoglutarate + NADPH + H+ (R00114, EC 1.4.1.13). Catalysed by glutamate synthase (NADPH) large chain: gltB_2; glutamate synthase (NADPH) small chain: gltB_1, gltD.
2-Oxoglutarate <=> Succinyl-CoA. 2-Oxoglutarate + CoA + NAD+ <=> Succinyl-CoA + CO2 + NADH + H+ (R08549, EC 1.2.1.105). Catalysed by dihydrolipoyl dehydrogenase: lpd, pdhD; 2-oxoglutarate dehydrogenase E2 component (dihydrolipoamide succinyltransferase): pdhC (Btheta7330_03066).
L-Glutamate <=> 4-Aminobutanoate. L-Glutamate <=> 4-Aminobutanoate + CO2 (R00261, EC 4.1.1.15). Catalysed by glutamate decarboxylase: gadB (Btheta7330_04430).
L-Glutamate <=> L-Glutamyl-tRNA(Glu). tRNA(Glu) + L-Glutamate + ATP <=> L-Glutamyl-tRNA(Glu) + Diphosphate + AMP (R05578, EC 6.1.1.17). Catalysed by glutamyl-tRNA synthetase: gltX (Btheta7330_00330).
Hydroxymethylbilane <=> Uroporphyrinogen III. Hydroxymethylbilane <=> Uroporphyrinogen III + H2O (R03165, EC 4.2.1.75). Catalysed by uroporphyrinogen-III synthase: Btheta7330_05079.
3-Phospho-D-glycerate <=> 3-Phosphonooxypyruvate. 3-Phospho-D-glycerate + NAD+ <=> 3-Phosphonooxypyruvate + NADH + H+ (R01513, EC 1.1.1.95). Catalysed by D-3-phosphoglycerate dehydrogenase / 2-oxoglutarate reductase: serA (Btheta7330_02722).
Glycerone phosphate <=> Methylglyoxal. Glycerone phosphate <=> Methylglyoxal + Orthophosphate (R01016, EC 4.2.3.3). Catalysed by methylglyoxal synthase: mgsA_1 (Btheta7330_00891), mgsA_2 (Btheta7330_01642).
D-Fructose 6-phosphate <=> D-Fructose 1,6-bisphosphate. Diphosphate + D-Fructose 6-phosphate <=> Orthophosphate + D-Fructose 1,6-bisphosphate (R00764, EC 2.7.1.90). Catalysed by diphosphate-dependent phosphofructokinase: pfkA_3 (Btheta7330_03070); ATP-dependent phosphofructokinase / diphosphate-dependent phosphofructokinase: pfkA_4.
D-Ribose 5-phosphate <=> 5-Phospho-alpha-D-ribose 1-diphosphate. ATP + D-Ribose 5-phosphate <=> AMP + 5-Phospho-alpha-D-ribose 1-diphosphate (R01049, EC 2.7.6.1). Catalysed by ribose-phosphate pyrophosphokinase: prs (Btheta7330_02368).
Glutaconyl-1-CoA <=> Crotonoyl-CoA. Glutaconyl-1-CoA <=> Crotonoyl-CoA + CO2 (R03028, EC 1.3.8.6, 7.2.4.5). Catalysed by carboxybiotin decarboxylase: gcdB_1 (Btheta7330_01320), gcdB_2 (Btheta7330_01328), madB (Btheta7330_03681); glutaconyl-CoA/methylmalonyl-CoA decarboxylase subunit gamma: gcdC_1 (Btheta7330_01329).
L-Serine <=> O-Acetyl-L-serine. L-Serine + Acetyl-CoA <=> O-Acetyl-L-serine + CoA (R00586, EC 2.3.1.30). Catalysed by serine O-acetyltransferase: cysE_1 (Btheta7330_02117), cysE_2 (Btheta7330_02994), cysE_3 (Btheta7330_05047).
Hydrogen sulfide + O-Acetyl-L-serine <=> Acetate + L-Cysteine. O-Acetyl-L-serine + Hydrogen sulfide <=> L-Cysteine + Acetate (R00897, EC 2.5.1.47). Catalysed by cysteine synthase: cysK1_1 (Btheta7330_00039), cysK1_2 (Btheta7330_01159).
L-Serine <=> 5,10-Methylenetetrahydromethanopterin. L-Serine + 5,6,7,8-Tetrahydromethanopterin <=> 5,10-Methylenetetrahydromethanopterin + Glycine + H2O (R09099, EC 2.1.2.1). Catalysed by glycine hydroxymethyltransferase: glyA.
2-Phospho-D-glycerate <=> 3-Phospho-D-glycerate (R01518, EC 5.4.2.11, 5.4.2.12). Catalysed by 2,3-bisphosphoglycerate-dependent phosphoglycerate mutase: gpmA_1 (Btheta7330_01399), gpmA_2 (Btheta7330_01635); 2,3-bisphosphoglycerate-independent phosphoglycerate mutase: gpmI (Btheta7330_04882); 2,3-bisphosphoglycerate-independent phosphoglycerate mutase: Btheta7330_00689.
alpha-D-Glucose 6-phosphate <=> beta-D-Fructose 6-phosphate (R02740, EC 5.3.1.9). Catalysed by glucose-6-phosphate isomerase: pgi.
L-Aspartate 4-semialdehyde <=> (2S,4S)-4-Hydroxy-2,3,4,5-tetrahydrodipicolinate. L-Aspartate 4-semialdehyde + Pyruvate <=> (2S,4S)-4-Hydroxy-2,3,4,5-tetrahydrodipicolinate + H2O (R10147, EC 4.3.3.7). Catalysed by 4-hydroxy-tetrahydrodipicolinate synthase: yagE (Btheta7330_00258), dapA (Btheta7330_02527).
Ammonia <=> L-Glutamine. ATP + L-Glutamate + Ammonia <=> ADP + Orthophosphate + L-Glutamine (R00253, EC 6.3.1.2). Catalysed by glutamine synthetase: glnA_1 (Btheta7330_02039), glnA_2 (Btheta7330_02407), glnA_3 (Btheta7330_03760).
3'-Phosphoadenylyl sulfate <=> Adenylyl sulfate. 3'-Phosphoadenylyl sulfate + H2O <=> Adenylyl sulfate + Orthophosphate (R00508, EC 3.1.3.7). Catalysed by 3'(2'), 5'-bisphosphate nucleotidase: cysQ (Btheta7330_02967); bifunctional oligoribonuclease and PAP phosphatase NrnA: nrnA (Btheta7330_00540).
UDP-glucose <=> UDP-glucuronate. UDP-glucose + H2O + 2 NAD+ <=> UDP-glucuronate + 2 NADH + 2 H+ (R00286, EC 1.1.1.22). Catalysed by UDPglucose 6-dehydrogenase: ugd_1 (Btheta7330_02105), tuaD (Btheta7330_02454), ugd_2 (Btheta7330_03001).
O-Phospho-L-serine <=> L-Serine. O-Phospho-L-serine + H2O <=> L-Serine + Orthophosphate (R00582, EC 3.1.3.3). Catalysed by phosphoserine phosphatase: serB (Btheta7330_02457).
(R)-Lactate <=> Pyruvate. (R)-Lactate + NAD+ <=> Pyruvate + NADH + H+ (R00704, EC 1.1.1.28). Catalysed by D-lactate dehydrogenase: ldhA (Btheta7330_01491).
D-Fructose 1-phosphate <=> Glycerone phosphate. D-Fructose 1-phosphate <=> Glycerone phosphate + D-Glyceraldehyde (R02568, EC 4.1.2.13). Catalysed by fructose-bisphosphate aldolase, class II: fda; fructose-bisphosphate aldolase, class I: fbaB_1, fbaB_2.
D-Glucose 1-phosphate <=> alpha-D-Glucose. D-Glucose 1-phosphate + H2O <=> alpha-D-Glucose + Orthophosphate (R00947, EC 3.1.3.10). Catalysed by glucose-1-phosphatase: yihX_2 (Btheta7330_04401).
alpha-D-Glucose <=> beta-D-Glucose (R01602, EC 5.1.3.3). Catalysed by aldose 1-epimerase: mro_1 (Btheta7330_00191), mro_2 (Btheta7330_00220), mro_3 (Btheta7330_03008), mro_4 (Btheta7330_03023), mro_5 (Btheta7330_04766), mro_6 (Btheta7330_04769).
beta-D-Glucose <=> beta-D-Glucose 6-phosphate. ATP + beta-D-Glucose <=> ADP + beta-D-Glucose 6-phosphate (R01600, EC 2.7.1.1, 2.7.1.2). Catalysed by hexokinase: Btheta7330_04294; glucokinase: glcK (Btheta7330_03338), glkA (Btheta7330_04352), mak (Btheta7330_04685).
alpha-D-Glucose <=> alpha-D-Glucose 6-phosphate. ATP + alpha-D-Glucose <=> ADP + alpha-D-Glucose 6-phosphate (R01786, EC 2.7.1.1, 2.7.1.2). Catalysed by hexokinase: Btheta7330_04294; glucokinase: glcK, glkA, mak.
D-Glucose 1-phosphate <=> alpha-D-Glucose 6-phosphate (R00959, EC 5.4.2.2). Catalysed by phosphoglucomutase: pgcA (Btheta7330_01520).
D-Glucuronate <=> D-Fructuronate (R01482, EC 5.3.1.12). Catalysed by glucuronate isomerase: uxaC.
Pyridoxamine <=> Pyridoxal. Pyridoxamine + H2O + Oxygen <=> Pyridoxal + Ammonia + Hydrogen peroxide (R01710, EC 1.4.3.5). Catalysed by pyridoxamine 5'-phosphate oxidase: pdxH (Btheta7330_01489).
Pyridoxine <=> Pyridoxal. Pyridoxine + Oxygen <=> Pyridoxal + Hydrogen peroxide (R01711, EC 1.4.3.5). Catalysed by pyridoxamine 5'-phosphate oxidase: pdxH.
O-Phospho-L-homoserine <=> L-Threonine. O-Phospho-L-homoserine + H2O <=> L-Threonine + Orthophosphate (R01466, EC 4.2.3.1). Catalysed by threonine synthase: thrC (Btheta7330_00690).
L-Threonine <=> Glycine. L-Threonine <=> Glycine + Acetaldehyde (R00751, EC 4.1.2.48). Catalysed by threonine aldolase: ltaE (Btheta7330_01196).
L-Homoserine <=> L-Aspartate 4-semialdehyde. L-Homoserine + NAD+ <=> L-Aspartate 4-semialdehyde + NADH + H+ (R01773, EC 1.1.1.3). Catalysed by bifunctional aspartokinase / homoserine dehydrogenase 1: thrA.
L-Homoserine <=> L-Aspartate 4-semialdehyde. L-Homoserine + NADP+ <=> L-Aspartate 4-semialdehyde + NADPH + H+ (R01775, EC 1.1.1.3). Catalysed by bifunctional aspartokinase / homoserine dehydrogenase 1: thrA.
L-Homoserine <=> O-Succinyl-L-homoserine. Succinyl-CoA + L-Homoserine <=> CoA + O-Succinyl-L-homoserine (R01777, EC 2.3.1.46). Catalysed by homoserine O-succinyltransferase/O-acetyltransferase: metA (Btheta7330_00675).
Pectin <=> Pectate. Pectin + n H2O <=> n Methanol + Pectate (R02362, EC 3.1.1.11). Catalysed by pectinesterase: rhgT_2 (Btheta7330_04113), pemA (Btheta7330_04114).
L-Rhamnose <=> L-Rhamnulose (R02437, EC 5.3.1.14). Catalysed by L-rhamnose isomerase: rhaA (Btheta7330_04524).
L-Rhamnulose <=> L-Rhamnulose 1-phosphate. ATP + L-Rhamnulose <=> ADP + L-Rhamnulose 1-phosphate (R03014, EC 2.7.1.5). Catalysed by rhamnulokinase: rhaB_1 (Btheta7330_01954), rhaB_2 (Btheta7330_04525).
L-Rhamnulose 1-phosphate <=> (S)-Lactaldehyde + Glycerone phosphate. L-Rhamnulose 1-phosphate <=> Glycerone phosphate + (S)-Lactaldehyde (R02263, EC 4.1.2.19). Catalysed by rhamnulose-1-phosphate aldolase: rhaD (Btheta7330_04522).
LL-2,6-Diaminoheptanedioate <=> meso-2,6-Diaminoheptanedioate (R02735, EC 5.1.1.7). Catalysed by diaminopimelate epimerase: dapF (Btheta7330_02044).
meso-2,6-Diaminoheptanedioate <=> L-Lysine. meso-2,6-Diaminoheptanedioate <=> L-Lysine + CO2 (R00451, EC 4.1.1.20). Catalysed by diaminopimelate decarboxylase: lysA (Btheta7330_01847).
L-Fucose <=> L-Fuculose (R03163, EC 5.3.1.25, 5.3.1.3). Catalysed by L-fucose/D-arabinose isomerase: fucI (Btheta7330_01956).
2-Carboxy-2,5-dihydro-5-oxofuran-2-acetate <=> 2-Oxo-2,3-dihydrofuran-5-acetate. 2-Carboxy-2,5-dihydro-5-oxofuran-2-acetate <=> 2-Oxo-2,3-dihydrofuran-5-acetate + CO2 (R03470, EC 4.1.1.44). Catalysed by 4-carboxymuconolactone decarboxylase: Btheta7330_01825.
D-Allose 6-phosphate <=> D-Allulose 6-phosphate (R09030, EC 5.3.1.6). Catalysed by ribose 5-phosphate isomerase B: rpiB.
2-Aminoethylphosphonate <=> Phosphonoacetaldehyde. 2-Aminoethylphosphonate + Pyruvate <=> Phosphonoacetaldehyde + L-Alanine (R04152, EC 2.6.1.37). Catalysed by 2-aminoethylphosphonate-pyruvate transaminase: phnW (Btheta7330_01297).
O-Phospho-L-serine <=> 3-Phosphonooxypyruvate. O-Phospho-L-serine + 2-Oxoglutarate <=> 3-Phosphonooxypyruvate + L-Glutamate (R04173, EC 2.6.1.52). Catalysed by phosphoserine aminotransferase: serC (Btheta7330_02723).
2,3,4,5-Tetrahydrodipicolinate <=> (2S,4S)-4-Hydroxy-2,3,4,5-tetrahydrodipicolinate. 2,3,4,5-Tetrahydrodipicolinate + NAD+ + H2O <=> (2S,4S)-4-Hydroxy-2,3,4,5-tetrahydrodipicolinate + NADH + H+ (R04198, EC 1.17.1.8). Catalysed by 4-hydroxy-tetrahydrodipicolinate reductase: dapB (Btheta7330_04980).
2,3,4,5-Tetrahydrodipicolinate <=> (2S,4S)-4-Hydroxy-2,3,4,5-tetrahydrodipicolinate. 2,3,4,5-Tetrahydrodipicolinate + NADP+ + H2O <=> (2S,4S)-4-Hydroxy-2,3,4,5-tetrahydrodipicolinate + NADPH + H+ (R04199, EC 1.17.1.8). Catalysed by 4-hydroxy-tetrahydrodipicolinate reductase: dapB.
N-Succinyl-LL-2,6-diaminoheptanedioate <=> N-Succinyl-2-L-amino-6-oxoheptanedioate. N-Succinyl-LL-2,6-diaminoheptanedioate + 2-Oxoglutarate <=> N-Succinyl-2-L-amino-6-oxoheptanedioate + L-Glutamate (R04475, EC 2.6.1.17). Catalysed by acetylornithine/N-succinyldiaminopimelate aminotransferase: argD (Btheta7330_04531).
D-Mannonate <=> 2-Dehydro-3-deoxy-D-gluconate. D-Mannonate <=> 2-Dehydro-3-deoxy-D-gluconate + H2O (R05606, EC 4.2.1.8). Catalysed by mannonate dehydratase: uxuA_1 (Btheta7330_01783), uxuA_2 (Btheta7330_03234).

Other genes on the map
kduI_1 (Btheta7330_04117): 4-deoxy-L-threo-5-hexosulose-uronate ketol-isomerase [K01815; EC 5.3.1.17]
kduI_2 (Btheta7330_05072): 4-deoxy-L-threo-5-hexosulose-uronate ketol-isomerase [K01815; EC 5.3.1.17]
Btheta7330_00038: Cupin domain protein [K26933; EC 4.2.99.25]
Btheta7330_01953: L-fucose mutarotase [K29028; EC 5.1.3.29]

Modules complete in this genome
Pentose phosphate pathway (Pentose phosphate cycle) (M00004)
Pentose phosphate pathway, oxidative phase, glucose-6P => ribulose-5P (M00006)
Pentose phosphate pathway, non-oxidative phase, fructose-6P => ribose-5P (M00007)
Galacturonate degradation, bacteria, galacturonate => pyruvate + glyceraldehyde-3P (M00631)
Phosphate acetyltransferase-acetate kinase pathway, acetyl-CoA => acetate (M00579)
CAM (Crassulacean acid metabolism), light (M00169)

Related pathways
Glycolysis / Gluconeogenesis; Citrate cycle (TCA cycle); Pentose phosphate pathway; Fructose and mannose metabolism; Ascorbate and aldarate metabolism; Purine metabolism; Glycine, serine and threonine metabolism; Lysine biosynthesis; Lysine degradation; Tyrosine metabolism; Phenylalanine metabolism; Benzoate degradation; Phosphonate and phosphinate metabolism; Inositol phosphate metabolism; Pyruvate metabolism; Glyoxylate and dicarboxylate metabolism; Methane metabolism; Carbon fixation by Calvin cycle; Other carbon fixation pathways; Vitamin B6 metabolism; Nicotinate and nicotinamide metabolism; Nitrogen metabolism; Sulfur metabolism
